blankName (saracardoso/Metabolic_Models): Acylglycerides metabolism
Organism: Homo sapiens
21 reactions and 39 genes.

- chylomicron → chylomicron remnant + 77243 TAG-chylomicron pool in the extracellular. MAR00001 (EC 3.1.1.34, 3.1.1.23), encoded by MGLL or ABHD12 or SDC1 or HSPG2 or ABHD6 or LPL or GPIHBP1. PMID 3942763, 1279089, 5057882, 8728311, 16200213. Closed in the default model.
- H2O + TAG-chylomicron pool → 1,2-diacylglycerol-chylomicron pool + fatty acid-chylomicron pool in the extracellular. MAR00002 (EC 3.1.1.34), encoded by LPL. Closed in the default model.
- 1,2-diacylglycerol-chylomicron pool + H2O → 1-acylglycerol-chylomicron pool + fatty acid-chylomicron pool in the extracellular. MAR00003 (EC 3.1.1.3), encoded by PNPLA4 or LIPE or PNPLA3 or LIPG or AADAC or DAGLA or DAGLB or LIPC or CEL or PNLIP or PNPLA2 or LIPF or PNLIPRP1 or PNLIPRP3 or PNLIPRP2. PMID 11040182, 1379598, 11812220, 15224187. Closed in the default model.
- 1-acylglycerol-chylomicron pool + H2O → glycerol + fatty acid-chylomicron pool in the cytosol. MAR00005 (EC 3.1.1.23), encoded by MGLL or ABHD12 or ABHD6. PMID 2318975, 15272052, 8526865, 889853, 9341166.
- FAD + sn-glycerol-3-phosphate → DHAP + FADH2 in the mitochondria. MAR00449 (EC 1.1.5.3), encoded by GPD2. PMID 7821823, 8687421, 8163052.
- 1,2-diacylglycerol-LD-PI pool + H2O → 1-acylglycerol-LD-PI pool + H+ + fatty acid pool in the cytosol. MAR00668 (EC 3.1.1.3), encoded by PNPLA4 or LIPE or PNPLA3 or LIPG or AADAC or DAGLA or DAGLB or LIPC or CEL or PNLIP or PNPLA2 or LIPF or PNLIPRP1 or PNLIPRP3 or PNLIPRP2. PMID 11812220, 15224187.
- 1-acylglycerol-LD-PI pool + H2O → glycerol + H+ + fatty acid pool in the cytosol. MAR00683 (EC 3.1.1.23), encoded by MGLL or ABHD12 or ABHD6. PMID 15272052, 8526865, 889853, 9341166.
- 1,2-diacylglycerol-LD-PC pool + H2O → 1-acylglycerol-LD-PC pool + H+ + fatty acid pool in the cytosol. MAR00669 (EC 3.1.1.3), encoded by PNPLA4 or LIPE or PNPLA3 or LIPG or AADAC or DAGLA or DAGLB or LIPC or CEL or PNLIP or PNPLA2 or LIPF or PNLIPRP1 or PNLIPRP3 or PNLIPRP2. PMID 11812220, 15224187.
- 1-acylglycerol-LD-PC pool + H2O → glycerol + H+ + fatty acid pool in the cytosol. MAR00680 (EC 3.1.1.23), encoded by MGLL or ABHD12 or ABHD6. PMID 15272052, 8526865, 889853, 9341166.
- 1,2-diacylglycerol-LD-PE pool + H2O → 1-acylglycerol-LD-PE pool + H+ + fatty acid pool in the cytosol. MAR00670 (EC 3.1.1.3), encoded by PNPLA4 or LIPE or PNPLA3 or LIPG or AADAC or DAGLA or DAGLB or LIPC or CEL or PNLIP or PNPLA2 or LIPF or PNLIPRP1 or PNLIPRP3 or PNLIPRP2. PMID 11812220, 15224187.
- 1-acylglycerol-LD-PE pool + H2O → glycerol + H+ + fatty acid pool in the cytosol. MAR00681 (EC 3.1.1.23), encoded by MGLL or ABHD12 or ABHD6. PMID 15272052, 8526865, 889853, 9341166.
- 1,2-diacylglycerol-LD-PS pool + H2O → 1-acylglycerol-LD-PS pool + H+ + fatty acid pool in the cytosol. MAR00671 (EC 3.1.1.3), encoded by PNPLA4 or LIPE or PNPLA3 or LIPG or AADAC or DAGLA or DAGLB or LIPC or CEL or PNLIP or PNPLA2 or LIPF or PNLIPRP1 or PNLIPRP3 or PNLIPRP2. PMID 11812220, 15224187.
- 1-acylglycerol-LD-PS pool + H2O → glycerol + H+ + fatty acid pool in the cytosol. MAR00682 (EC 3.1.1.23), encoded by MGLL or ABHD12 or ABHD6. PMID 15272052, 8526865, 889853, 9341166.
- 1,2-diacylglycerol-LD-SM pool + H2O → 1-acylglycerol-LD-SM pool + H+ + fatty acid pool in the cytosol. MAR00672 (EC 3.1.1.3), encoded by PNPLA4 or LIPE or PNPLA3 or LIPG or AADAC or DAGLA or DAGLB or LIPC or CEL or PNLIP or PNPLA2 or LIPF or PNLIPRP1 or PNLIPRP3 or PNLIPRP2. PMID 11812220, 15224187.
- 1-acylglycerol-LD-SM pool + H2O → glycerol + H+ + fatty acid pool in the cytosol. MAR00684 (EC 3.1.1.23), encoded by MGLL or ABHD12 or ABHD6. PMID 15272052, 8526865, 889853, 9341166.
- DHAP + acyl-CoA pool → acylglycerone-phosphate + CoA in the cytosol. MAR07588 (EC 2.3.1.42), encoded by GNPAT.
- 1,2-diacylglycerol-LD-TAG pool + ATP → ADP + H+ + phosphatidate-LD-TAG pool in the cytosol. MAR00604 (EC 2.7.1.107), encoded by DGKG or DGKA or DGKD or DGKH or DGKB or DGKQ or DGKZ or DGKE or DGKI or DGKK. Closed in the default model.
- 1,2-diacylglycerol-LD-TAG pool + acyl-CoA pool → CoA + TAG-LD pool in the cytosol. MAR00605 (EC 2.3.1.20, 2.3.1.22), encoded by DGAT2 or MOGAT3 or MOGAT1 or MOGAT2 or DGAT1. PMID 9789033. Closed in the default model.
- H2O + TAG-LD pool → 1,2-diacylglycerol-LD-TAG pool + H+ + fatty acid pool in the cytosol. MAR00665 (EC 3.1.1.3), encoded by PNPLA4 or LIPE or PNPLA3 or LIPG or AADAC or DAGLA or DAGLB or LIPC or CEL or PNLIP or PNPLA2 or LIPF or PNLIPRP1 or PNLIPRP3 or PNLIPRP2. PMID 11812220, 15224187. Closed in the default model.
- 1,2-diacylglycerol-LD-TAG pool + H2O → 1-acylglycerol-LD-TG1 pool + H+ + fatty acid pool in the cytosol. MAR00667 (EC 3.1.1.3), encoded by PNPLA4 or LIPE or PNPLA3 or LIPG or AADAC or DAGLA or DAGLB or LIPC or CEL or PNLIP or PNPLA2 or LIPF or PNLIPRP1 or PNLIPRP3 or PNLIPRP2. PMID 11812220, 15224187.
- 1-acylglycerol-LD-TG1 pool + H2O → glycerol + H+ + fatty acid pool in the cytosol. MAR00679 (EC 3.1.1.23), encoded by MGLL or ABHD12 or ABHD6. PMID 15272052, 8526865, 889853, 9341166.